universe_draft (cdanielmachado/carveme): Oxidative Phosphorylation
Organism: an organism or community that the file does not name
129 reactions.
The model file names no subsystems; reactions are grouped by the subsystem or pathway that their identifiers have in BiGG, VMH, KEGG or MetaCyc, so a group may be only a fragment of its pathway.

1. ATP synthase  Golgi Apparatus (ATPS3g), EC 3.6.3.14
   3 H+ [cytosol] + ADP [golgi apparatus] + Phosphate [golgi apparatus] ⇌ ATP [golgi apparatus] + H2O [golgi apparatus] + 2 H+ [golgi apparatus]

2. ATP synthase  mitochondrial (ATPS3m), EC 3.6.3.14
   3 H+ [cytosol] + ADP [mitochondria] + Phosphate [mitochondria] ⇌ ATP [mitochondria] + H2O [mitochondria] + 2 H+ [mitochondria]

3. ATP synthase  vacuole (ATPS3v), EC 3.6.3.14
   3 H+ [cytosol] + ADP [vacuole] + Phosphate [vacuole] ⇌ ATP [vacuole] + H2O [vacuole] + 2 H+ [vacuole]

4. ATP synthase (four protons for one ATP) (ATPS4m), EC 3.6.3.14
   4 H+ [cytosol] + ADP [mitochondria] + Phosphate [mitochondria] ⇌ ATP [mitochondria] + H2O [mitochondria] + 3 H+ [mitochondria]

5. ATP synthase (four protons for one ATP) (ATPS4m_cho), EC 3.6.3.14
   ADP [mitochondria] + Phosphate [mitochondria] + 4 H+ [intermembrane space of mitochondria] ⇌ ATP [mitochondria] + H2O [mitochondria] + 3 H+ [mitochondria]

6. ATP synthase (four protons for one ATP) (ATPS4r), EC 3.6.3.14
   ADP [cytosol] + Phosphate [cytosol] + 4 H+ [extracellular space] ⇌ ATP [cytosol] + 3 H+ [cytosol] + H2O [cytosol]

7. ATP synthase (four protons for one ATP) (periplasm) (ATPS4rpp), EC 3.6.3.14
   ADP [cytosol] + Phosphate [cytosol] + 4 H+ [periplasm] ⇌ ATP [cytosol] + 3 H+ [cytosol] + H2O [cytosol]

8. ATP synthase (four protons for one ATP) (periplasm) (ATPS4rpp_1)
   3 ADP [cytosol] + 3 Phosphate [cytosol] + 14 H+ [periplasm] ⇌ 3 ATP [cytosol] + 11 H+ [cytosol] + 3 H2O [cytosol]

9. ATP synthetase(u) (ATPSu)
   3 ADP [cytosol] + 3 Phosphate [cytosol] + 14 H+ [thylakoid] ⇌ 3 ATP [cytosol] + 11 H+ [cytosol] + 3 H2O [cytosol]

10. Calcium transport via ABC system (CA2abc), EC 3.6.3.8
   ATP [cytosol] + H2O [cytosol] + Calcium [extracellular space] ⇌ ADP [cytosol] + Calcium [cytosol] + H+ [cytosol] + Phosphate [cytosol]

11. Gamma-butyrobetainyl-CoA: carnitine CoA transferase (CRNBTCT), EC 2.8.3.21
   Gamma-butyrobetainyl-CoA + L-Carnitine ⇌ L-Carnitinyl-CoA + Gamma-butyrobetaine  (cytosol)

12. Carnitine-CoA Ligase (CRNCAL2)
   ATP + Coenzyme A + L-Carnitine ⇌ ADP + L-Carnitinyl-CoA + Phosphate  (cytosol)

13. Carnitine-CoA racemase (CRNCAR), EC 5.1.1
   L-Carnitinyl-CoA ⇌ D-carnitinyl-CoA  (cytosol)

14. D-Carnitine-CoA Ligase (CRNDCAL2)
   ATP + Coenzyme A + D-Carnitine ⇌ ADP + D-carnitinyl-CoA + Phosphate  (cytosol)

15. Crotonobetainyl-CoA: carnitine CoA transferase (CRNCBCT), EC 2.8.3.21
   L-Carnitine + Crotonobetainyl-CoA ⇌ L-Carnitinyl-CoA + Crotonobetaine  (cytosol)

16. Carnityl-CoA dehydratse (CRNCDH), EC 4.2.1.149
   L-Carnitinyl-CoA ⇌ Crotonobetainyl-CoA + H2O  (cytosol)

17. Crotonobetaine-CoA Ligase (CTBTCAL2)
   ATP + Coenzyme A + Crotonobetaine ⇌ ADP + Crotonobetainyl-CoA + Phosphate  (cytosol)

18. Cytochrome oxidase bd (ubiquinol-8: 2 protons) (CYTBD)
   2 H+ [cytosol] + 0.5 O2 [cytosol] + Ubiquinol-8 [cytosol] ⇌ H2O [cytosol] + Ubiquinone-8 [cytosol] + 2 H+ [extracellular space]

19. Cytochrome oxidase bd (ubiquinol-8: 2 protons) (periplasm) (CYTBDpp)
   2 H+ [cytosol] + 0.5 O2 [cytosol] + Ubiquinol-8 [cytosol] ⇌ H2O [cytosol] + Ubiquinone-8 [cytosol] + 2 H+ [periplasm]

20. Cytochrome oxidase bo3 (ubiquinol-8: 2.5 protons) (CYTBO3)
   2.5 H+ [cytosol] + 0.5 O2 [cytosol] + Ubiquinol-8 [cytosol] ⇌ H2O [cytosol] + Ubiquinone-8 [cytosol] + 2.5 H+ [extracellular space]

21. Cytochrome oxidase bo3 (ubiquinol-8: 4 protons) (periplasm) (CYTBO3_4pp)
   4 H+ [cytosol] + 0.5 O2 [cytosol] + Ubiquinol-8 [cytosol] ⇌ H2O [cytosol] + Ubiquinone-8 [cytosol] + 4 H+ [periplasm]

22. Formate dehydrogenase (quinone-8: 2 protons) (FDH2), EC 1.2.2.1
   Formate [cytosol] + 3 H+ [cytosol] + Ubiquinone-8 [cytosol] ⇌ CO2 [cytosol] + Ubiquinol-8 [cytosol] + 2 H+ [extracellular space]

23. Formate dehydrogenase (quinone-8) (periplasm) (FDH4pp)
   2 H+ [cytosol] + Ubiquinone-8 [cytosol] + Formate [periplasm] ⇌ Ubiquinol-8 [cytosol] + CO2 [periplasm] + H+ [periplasm]

24. Formate dehydrogenase (quinone-8) (periplasm) (FDH4pp_1), EC 1.2.2.1
   2 H+ [cytosol] + Ubiquinone-8 [cytosol] + Formate [periplasm] ⇌ CO2 [cytosol] + Ubiquinol-8 [cytosol] + H+ [periplasm]

25. Formate  dehydrogenase  cytosolicmitochondrial (FDNG), EC 1.2.2.1
   Formate [cytosol] + H+ [cytosol] + Ubiquinone 6 [mitochondria] ⇌ CO2 [cytosol] + Ubiquinol 6 [mitochondria]

26. Fumarate reductase (FRDm), EC 1.3.5.1
   Flavin adenine dinucleotide reduced + Fumarate ⇌ Flavin adenine dinucleotide oxidized + Succinate  (mitochondria)

27. Glycerol-3-phosphate dehydrogenase (ubiquinone-8) (G3PD5)
   Glycerol 3-phosphate + Ubiquinone-8 ⇌ Dihydroxyacetone phosphate + Ubiquinol-8  (cytosol)

28. Glycerol-3-phosphate dehydrogenase (menaquinone-8) (G3PD6)
   Glycerol 3-phosphate + Menaquinone 8 ⇌ Dihydroxyacetone phosphate + Menaquinol 8  (cytosol)

29. Glycerol-3-phosphate dehydrogenase (demethylmenaquinone-8) (G3PD7), EC 1.1.99.5
   2-Demethylmenaquinone 8 + Glycerol 3-phosphate ⇌ 2-Demethylmenaquinol 8 + Dihydroxyacetone phosphate  (cytosol)

30. Dimethyl sulfoxide reductase (Demethylmenaquinol 8) (DMSOR2)
   2-Demethylmenaquinol 8 + Dimethyl sulfoxide ⇌ 2-Demethylmenaquinone 8 + Dimethyl sulfide + H2O  (cytosol)

31. Dimethyl sulfoxide reductase (Demethylmenaquinol 8) (DMSOR2e)
   2-Demethylmenaquinol 8 [cytosol] + Dimethyl sulfoxide [extracellular space] ⇌ 2-Demethylmenaquinone 8 [cytosol] + Dimethyl sulfide [extracellular space] + H2O [extracellular space]

32. Dimethyl sulfoxide reductase (Demethylmenaquinol 8) (periplasm) (DMSOR2pp)
   2-Demethylmenaquinol 8 [cytosol] + Dimethyl sulfoxide [periplasm] ⇌ 2-Demethylmenaquinone 8 [cytosol] + Dimethyl sulfide [periplasm] + H2O [periplasm]

33. Hydrogenase (Demethylmenaquinone-8: 2 protons) (HYD3), EC 1.18.99.1
   2-Demethylmenaquinone 8 [cytosol] + 2 H+ [cytosol] + H2 [cytosol] ⇌ 2-Demethylmenaquinol 8 [cytosol] + 2 H+ [extracellular space]

34. Hydrogenase (Demethylmenaquinone-8: 2 protons) (periplasm) (HYD3pp), EC 1.18.99.1
   2-Demethylmenaquinone 8 [cytosol] + 2 H+ [cytosol] + H2 [cytosol] ⇌ 2-Demethylmenaquinol 8 [cytosol] + 2 H+ [periplasm]

35. NADH dehydrogenase (demethylmenaquinone-8 & 3 protons) (periplasm) (NADH18pp), EC 1.6.5.3
   2-Demethylmenaquinone 8 [cytosol] + 4 H+ [cytosol] + Nicotinamide adenine dinucleotide - reduced [cytosol] ⇌ 2-Demethylmenaquinol 8 [cytosol] + Nicotinamide adenine dinucleotide [cytosol] + 3 H+ [periplasm]

36. NADH dehydrogenase (demethylmenaquinone-8 & 2.8 protons) (NADH8), EC 1.6.5.3
   2-Demethylmenaquinone 8 [cytosol] + 3.8 H+ [cytosol] + Nicotinamide adenine dinucleotide - reduced [cytosol] ⇌ 2-Demethylmenaquinol 8 [cytosol] + Nicotinamide adenine dinucleotide [cytosol] + 2.8 H+ [extracellular space]

37. NADH dehydrogenase (demethylmenaquinone-8 & 0 protons) (NADH9)
   2-Demethylmenaquinone 8 + H+ + Nicotinamide adenine dinucleotide - reduced ⇌ 2-Demethylmenaquinol 8 + Nicotinamide adenine dinucleotide  (cytosol)

38. NADPH Quinone Reductase (2-Demethylmenaquinone-8) (NADPHQR4)
   2-Demethylmenaquinone 8 + H+ + Nicotinamide adenine dinucleotide phosphate - reduced ⇌ 2-Demethylmenaquinol 8 + Nicotinamide adenine dinucleotide phosphate  (cytosol)

39. Tetrathionate Dehydrogenase Demethylmenaquinol 8 periplasm (TETDHpp2)
   2-Demethylmenaquinol 8 [cytosol] + Tetrathionate [periplasm] ⇌ 2-Demethylmenaquinone 8 [cytosol] + 2 H+ [periplasm] + 2 Thiosulfate [periplasm]

40. Trimethylamine N-oxide reductase (demethylmenaquinol 8) (TMAOR2)
   2-Demethylmenaquinol 8 + H+ + Trimethylamine N-oxide ⇌ 2-Demethylmenaquinone 8 + H2O + Trimethylamine  (cytosol)

41. Trimethylamine N-oxide reductase (demethylmenaquinol 8) (TMAOR2e)
   2-Demethylmenaquinol 8 [cytosol] + H+ [extracellular space] + Trimethylamine N-oxide [extracellular space] ⇌ 2-Demethylmenaquinone 8 [cytosol] + H2O [extracellular space] + Trimethylamine [extracellular space]

42. Trimethylamine N-oxide reductase (demethylmenaquinol 8) (periplasm) (TMAOR2pp)
   2-Demethylmenaquinol 8 [cytosol] + H+ [periplasm] + Trimethylamine N-oxide [periplasm] ⇌ 2-Demethylmenaquinone 8 [cytosol] + H2O [periplasm] + Trimethylamine [periplasm]

43. Thiosulfate Dehydrogenase Demethylmenaquinol 8  periplasm (TSULDHpp2)
   2-Demethylmenaquinol 8 [cytosol] + 2 H+ [periplasm] + Thiosulfate [periplasm] ⇌ 2-Demethylmenaquinone 8 [cytosol] + 2 H+ [cytosol] + Hydrogen sulfide [periplasm] + Sulfite [periplasm]

44. Thiosulfate Dehydrogenase menaquinone 8  periplasm (TSULDHpp1)
   Menaquinol 8 [cytosol] + 2 H+ [periplasm] + Thiosulfate [periplasm] ⇌ 2 H+ [cytosol] + Menaquinone 8 [cytosol] + Hydrogen sulfide [periplasm] + Sulfite [periplasm]

45. Thiosulfate Dehydrogenase ubiquinone 8  periplasm (TSULDHpp3)
   Ubiquinol-8 [cytosol] + 2 H+ [periplasm] + Thiosulfate [periplasm] ⇌ 2 H+ [cytosol] + Ubiquinone-8 [cytosol] + Hydrogen sulfide [periplasm] + Sulfite [periplasm]

46. Trithionate Reductase (TTONR1pp)
   Menaquinol 8 [cytosol] + Trithionate [periplasm] ⇌ 4 H+ [cytosol] + Menaquinone 8 [cytosol] + Sulfite [periplasm] + Thiosulfate [periplasm]

47. Cytochrome oxidase bd (menaquinol-8: 2 protons) (periplasm) (CYTBD2pp)
   2 H+ [cytosol] + Menaquinol 8 [cytosol] + 0.5 O2 [cytosol] ⇌ H2O [cytosol] + Menaquinone 8 [cytosol] + 2 H+ [periplasm]

48. Dimethyl sulfoxide reductase (Menaquinol 8) (DMSOR1)
   Dimethyl sulfoxide + Menaquinol 8 ⇌ Dimethyl sulfide + H2O + Menaquinone 8  (cytosol)

49. Dimethyl sulfoxide reductase (Menaquinol 8) (DMSOR1e)
   Menaquinol 8 [cytosol] + Dimethyl sulfoxide [extracellular space] ⇌ Menaquinone 8 [cytosol] + Dimethyl sulfide [extracellular space] + H2O [extracellular space]

50. Dimethyl sulfoxide reductase (Menaquinol 8) (periplasm) (DMSOR1pp)
   Menaquinol 8 [cytosol] + Dimethyl sulfoxide [periplasm] ⇌ Menaquinone 8 [cytosol] + Dimethyl sulfide [periplasm] + H2O [periplasm]

51. Formate Dehydrogenase (menaquinone-8: 2 protons) (FDH3), EC 1.2.2.1
   Formate [cytosol] + 3 H+ [cytosol] + Menaquinone 8 [cytosol] ⇌ CO2 [cytosol] + Menaquinol 8 [cytosol] + 2 H+ [extracellular space]

52. Formate Dehydrogenase (menaquinone-8) (periplasm) (FDH5pp)
   2 H+ [cytosol] + Menaquinone 8 [cytosol] + Formate [periplasm] ⇌ Menaquinol 8 [cytosol] + CO2 [periplasm] + H+ [periplasm]

53. Formate Dehydrogenase (menaquinone-8) (periplasm) (FDH5pp_1), EC 1.2.2.1
   2 H+ [cytosol] + Menaquinone 8 [cytosol] + Formate [periplasm] ⇌ CO2 [cytosol] + Menaquinol 8 [cytosol] + H+ [periplasm]

54. Hydrogenase (menaquinone8: 2 protons) (periplasm) (HYD2pp)
   2 H+ [cytosol] + H2 [cytosol] + Menaquinone 8 [cytosol] ⇌ Menaquinol 8 [cytosol] + 2 H+ [periplasm]

55. L-Lactate dehydrogenase (menaquinone) (L_LACD3), EC 1.1.2.3
   L-Lactate + Menaquinone 8 ⇌ Menaquinol 8 + Pyruvate  (cytosol)

56. NADH dehydrogenase (menaquinone-8 & 0 protons) (NADH10)
   H+ + Menaquinone 8 + Nicotinamide adenine dinucleotide - reduced ⇌ Menaquinol 8 + Nicotinamide adenine dinucleotide  (cytosol)

57. NADH dehydrogenase (menaquinone-8 & 3 protons) (periplasm) (NADH17pp), EC 1.6.5.3
   4 H+ [cytosol] + Menaquinone 8 [cytosol] + Nicotinamide adenine dinucleotide - reduced [cytosol] ⇌ Menaquinol 8 [cytosol] + Nicotinamide adenine dinucleotide [cytosol] + 3 H+ [periplasm]

58. NADH dehydrogenase (menaquinone-8 & 2 protons) (NADH7), EC 1.6.5.3
   3 H+ [cytosol] + Menaquinone 8 [cytosol] + Nicotinamide adenine dinucleotide - reduced [cytosol] ⇌ Menaquinol 8 [cytosol] + Nicotinamide adenine dinucleotide [cytosol] + 2 H+ [extracellular space]

59. NADPH Quinone Reductase (Menaquinone-8) (NADPHQR3)
   H+ + Menaquinone 8 + Nicotinamide adenine dinucleotide phosphate - reduced ⇌ Menaquinol 8 + Nicotinamide adenine dinucleotide phosphate  (cytosol)

60. Nitrate reductase (Menaquinol-8) (NO3R2)
   2 H+ [cytosol] + Menaquinol 8 [cytosol] + Nitrate [cytosol] ⇌ H2O [cytosol] + Menaquinone 8 [cytosol] + Nitrite [cytosol] + 2 H+ [extracellular space]

61. Nitrate reductase (Menaquinol-8) (periplasm) (NO3R2pp)
   2 H+ [cytosol] + Menaquinol 8 [cytosol] + Nitrate [cytosol] ⇌ H2O [cytosol] + Menaquinone 8 [cytosol] + Nitrite [cytosol] + 2 H+ [periplasm]

62. Quinol monooxygenase (menaquinol 8) (QMO3)
   Menaquinol 8 + 2 O2 ⇌ 2 H+ + Menaquinone 8 + 2 Superoxide anion  (cytosol)

63. Tetrathionate Dehydrogenase menaquinone 8  periplasm (TETDHpp1)
   Menaquinol 8 [cytosol] + Tetrathionate [periplasm] ⇌ Menaquinone 8 [cytosol] + 2 H+ [periplasm] + 2 Thiosulfate [periplasm]

64. Trimethylamine N-oxide reductase (menaquinol 8) (TMAOR1)
   H+ + Menaquinol 8 + Trimethylamine N-oxide ⇌ H2O + Menaquinone 8 + Trimethylamine  (cytosol)

65. Trimethylamine N-oxide reductase (menaquinol 8) (TMAOR1e)
   Menaquinol 8 [cytosol] + H+ [extracellular space] + Trimethylamine N-oxide [extracellular space] ⇌ Menaquinone 8 [cytosol] + H2O [extracellular space] + Trimethylamine [extracellular space]

66. Trimethylamine N-oxide reductase (menaquinol 8) (periplasm) (TMAOR1pp)
   Menaquinol 8 [cytosol] + H+ [periplasm] + Trimethylamine N-oxide [periplasm] ⇌ Menaquinone 8 [cytosol] + H2O [periplasm] + Trimethylamine [periplasm]

67. Tetrathionate Dehydrogenase ubiquinone 8  periplasm (TETDHpp3)
   Ubiquinol-8 [cytosol] + Tetrathionate [periplasm] ⇌ Ubiquinone-8 [cytosol] + 2 H+ [periplasm] + 2 Thiosulfate [periplasm]

68. Quinol monooxygenase (Ubiquinol-8) (QMO2)
   2 O2 + Ubiquinol-8 ⇌ 2 H+ + 2 Superoxide anion + Ubiquinone-8  (cytosol)

69. Nitrate reductase (Ubiquinol-8) (NO3R1)
   2 H+ [cytosol] + Nitrate [cytosol] + Ubiquinol-8 [cytosol] ⇌ H2O [cytosol] + Nitrite [cytosol] + Ubiquinone-8 [cytosol] + 2 H+ [extracellular space]

70. Nitrate reductase (Ubiquinol-8) (periplasm) (NO3R1pp)
   2 H+ [cytosol] + Nitrate [cytosol] + Ubiquinol-8 [cytosol] ⇌ H2O [cytosol] + Nitrite [cytosol] + Ubiquinone-8 [cytosol] + 2 H+ [periplasm]

71. Nitrite Reductase (NADH) (NTRIR2x), EC 1.7.1.4
   5 H+ + 3 Nicotinamide adenine dinucleotide - reduced + Nitrite ⇌ 2 H2O + 3 Nicotinamide adenine dinucleotide + Ammonium  (cytosol)

72. D-lactate dehydrogenase (LDH_D2)
   D-Lactate + Ubiquinone-8 ⇌ Pyruvate + Ubiquinol-8  (cytosol)

73. L-Lactate dehydrogenase (ubiquinone) (L_LACD2), EC 1.1.2.3
   L-Lactate + Ubiquinone-8 ⇌ Pyruvate + Ubiquinol-8  (cytosol)

74. Pyruvate oxidase (POX)
   H2O + Pyruvate + Ubiquinone-8 ⇌ Acetate + CO2 + Ubiquinol-8  (cytosol)

75. Glucose dehydrogenase (ubiquinone-8 as acceptor) (GLCDe)
   Ubiquinone-8 [cytosol] + D-Glucose [extracellular space] + H2O [extracellular space] ⇌ Ubiquinol-8 [cytosol] + D-Gluconate [extracellular space] + H+ [extracellular space]

76. Glucose dehydrogenase (ubiquinone-8 as acceptor) (periplasm) (GLCDpp)
   Ubiquinone-8 [cytosol] + D-Glucose [periplasm] + H2O [periplasm] ⇌ Ubiquinol-8 [cytosol] + D-Gluconate [periplasm] + H+ [periplasm]

77. Hydrogenase (ubiquinone-8: 2 protons) (HYD1)
   2 H+ [cytosol] + H2 [cytosol] + Ubiquinone-8 [cytosol] ⇌ Ubiquinol-8 [cytosol] + 2 H+ [extracellular space]

78. Hydrogenase (ubiquinone-8: 2 protons) (periplasm) (HYD1pp)
   2 H+ [cytosol] + H2 [cytosol] + Ubiquinone-8 [cytosol] ⇌ Ubiquinol-8 [cytosol] + 2 H+ [periplasm]

79. Inorganic diphosphatase (IDPh), EC 3.6.1.1
   H2O + Diphosphate ⇌ 2 Phosphate  (chloroplast)

80. Inorganic pyrophosphatase (IDPm), EC 3.6.1.1
   H2O + Diphosphate ⇌ 2 Phosphate  (mitochondria)

81. MNDNS1
   1,4-Dihydroxy-2-naphthoate + 3 H+ + 2 Nicotinamide adenine dinucleotide phosphate - reduced ⇌ 2 H2O + 2 Nicotinamide adenine dinucleotide phosphate + Menadione  (cytosol)

82. MNDNS2
   1,4-Dihydroxy-2-naphthoate + 3 H+ + 2 Nicotinamide adenine dinucleotide - reduced ⇌ 2 H2O + 2 Nicotinamide adenine dinucleotide + Menadione  (cytosol)

83. NADH dehydrogenase (ubiquinone-8 & 3 protons) (NADH16), EC 1.6.5.3
   4 H+ [cytosol] + Nicotinamide adenine dinucleotide - reduced [cytosol] + Ubiquinone-8 [cytosol] ⇌ Nicotinamide adenine dinucleotide [cytosol] + Ubiquinol-8 [cytosol] + 3 H+ [extracellular space]

84. NADH dehydrogenase (ubiquinone-8 & 3 protons) (periplasm) (NADH16pp), EC 1.6.5.3
   4 H+ [cytosol] + Nicotinamide adenine dinucleotide - reduced [cytosol] + Ubiquinone-8 [cytosol] ⇌ Nicotinamide adenine dinucleotide [cytosol] + Ubiquinol-8 [cytosol] + 3 H+ [periplasm]

85. NADH2r
   H+ + Nicotinamide adenine dinucleotide - reduced + Ubiquinone ⇌ Nicotinamide adenine dinucleotide + Ubiquinol  (cytosol)

86. NADH dehydrogenase  cytosolicmitochondrial (NADH2_u6cm), EC 1.6.99.3
   H+ [cytosol] + Nicotinamide adenine dinucleotide - reduced [cytosol] + Ubiquinone 6 [mitochondria] ⇌ Nicotinamide adenine dinucleotide [cytosol] + Ubiquinol 6 [mitochondria]

87. NADH dehydrogenase  mitochondrial (NADH2_u6m), EC 1.6.99.3
   H+ + Nicotinamide adenine dinucleotide - reduced + Ubiquinone 6 ⇌ Nicotinamide adenine dinucleotide + Ubiquinol 6  (mitochondria)

88. NADH dehydrogenase (ubiquinone-8 ) (NADH5)
   H+ + Nicotinamide adenine dinucleotide - reduced + Ubiquinone-8 ⇌ Nicotinamide adenine dinucleotide + Ubiquinol-8  (cytosol)

89. NADH:ubiquinone oxidoreductase Complex I (NADHOR)
   H+ + Nicotinamide adenine dinucleotide - reduced + Ubiquinone-8 ⇌ Nicotinamide adenine dinucleotide + Ubiquinol-8  (mitochondria)

90. NADPH Quinone Reductase (Ubiquinone-8) (NADPHQR2)
   H+ + Nicotinamide adenine dinucleotide phosphate - reduced + Ubiquinone-8 ⇌ Nicotinamide adenine dinucleotide phosphate + Ubiquinol-8  (cytosol)

91. NAD transhydrogenase (NADTRHD), EC 1.6.1.3
   Nicotinamide adenine dinucleotide + Nicotinamide adenine dinucleotide phosphate - reduced ⇌ Nicotinamide adenine dinucleotide - reduced + Nicotinamide adenine dinucleotide phosphate  (cytosol)

92. NAD(P)H dehydrogenase (plastoquinone-8 & 3 protons) (tilacoide) (NDH1_1u)
   4 H+ [cytosol] + Nicotinamide adenine dinucleotide phosphate - reduced [cytosol] + Plastoquinone [thylakoid] ⇌ Nicotinamide adenine dinucleotide phosphate [cytosol] + 3 H+ [thylakoid] + Plastoquinol [thylakoid]

93. NAD(P)H dehydrogenase (plastoquinone-8 & 3 protons) (tilacoide) (NDH1_2u)
   4 H+ [cytosol] + Nicotinamide adenine dinucleotide - reduced [cytosol] + Plastoquinone [thylakoid] ⇌ Nicotinamide adenine dinucleotide [cytosol] + 3 H+ [thylakoid] + Plastoquinol [thylakoid]

94. NADH dehydrogenase 2 (plastoquinone-8) (tilacoide) (NDH2_syn)
   H+ [cytosol] + Nicotinamide adenine dinucleotide - reduced [cytosol] + Plastoquinone [thylakoid] ⇌ Nicotinamide adenine dinucleotide [cytosol] + Plastoquinol [thylakoid]

95. Succinate dehydrogenase (tilacoild) (SUCDu_syn)
   Succinate [cytosol] + Plastoquinone [thylakoid] ⇌ Fumarate [cytosol] + Plastoquinol [thylakoid]

96. Fumarate reductase (FRD7)
   Fumarate + Ubiquinol-8 ⇌ Ubiquinone-8 + Succinate  (cytosol)

97. Succinate dehydrogenase (irreversible) (SUCDi)
   Ubiquinone-8 + Succinate ⇌ Fumarate + Ubiquinol-8  (cytosol)

98. Inorganic diphosphatase (PPAm), EC 3.6.1.1
   H2O + Diphosphate ⇌ H+ + 2 Phosphate  (mitochondria)

99. QRr
   H+ + Nicotinamide adenine dinucleotide phosphate - reduced + Ubiquinone ⇌ Nicotinamide adenine dinucleotide phosphate + Ubiquinol  (cytosol)

100. Succinate dehydrogenase  ubiquinone 6   mitochondrial (SUCD3_u6m), EC 1.3.5.1
   Flavin adenine dinucleotide reduced + Ubiquinone 6 ⇌ Flavin adenine dinucleotide oxidized + Ubiquinol 6  (mitochondria)

101. Succinate dehyrdogenase (SUCD4)
   Flavin adenine dinucleotide reduced + Ubiquinone-8 ⇌ Flavin adenine dinucleotide oxidized + Ubiquinol-8  (cytosol)

102. NAD(P) transhydrogenase (THD2), EC 1.6.1.1
   Nicotinamide adenine dinucleotide - reduced [cytosol] + Nicotinamide adenine dinucleotide phosphate [cytosol] + 2 H+ [extracellular space] ⇌ 2 H+ [cytosol] + Nicotinamide adenine dinucleotide [cytosol] + Nicotinamide adenine dinucleotide phosphate - reduced [cytosol]

103. NAD(P) transhydrogenase (periplasm) (THD2pp), EC 1.6.1.1
   Nicotinamide adenine dinucleotide - reduced [cytosol] + Nicotinamide adenine dinucleotide phosphate [cytosol] + 2 H+ [periplasm] ⇌ 2 H+ [cytosol] + Nicotinamide adenine dinucleotide [cytosol] + Nicotinamide adenine dinucleotide phosphate - reduced [cytosol]

104. Thioredoxin reductase (NADPH) (TRDR), EC 1.8.1.9
   H+ + Nicotinamide adenine dinucleotide phosphate - reduced + Oxidized thioredoxin ⇌ Nicotinamide adenine dinucleotide phosphate + Reduced thioredoxin  (cytosol)

105. Trithionate Reductase (TTONR2pp)
   Ubiquinol-8 [cytosol] + Trithionate [extracellular space] ⇌ 4 H+ [cytosol] + Ubiquinone-8 [cytosol] + Sulfite [extracellular space] + Thiosulfate [extracellular space]

106. Cytochrome b6/f complex periplasm (CBFC2pp)
   2 H+ [cytosol] + Plastoquinol [periplasm] + 2 Ferricytochrome c6 [periplasm] ⇌ 4 H+ [periplasm] + Plastoquinone [periplasm] + 2 Ferrocytochrome c6 [periplasm]

107. Cytochrome c oxidase, synechocystis (2 protons) (CYO1bpp_syn)
   4 H+ [cytosol] + 0.5 O2 [periplasm] + 2 Ferrocytochrome c6 [periplasm] ⇌ 2 H+ [periplasm] + H2O [periplasm] + 2 Ferricytochrome c6 [periplasm]

108. Cytochrome b6/f complex periplasm (CBFCpp)
   2 H+ [cytosol] + 2 Plastocyanin(Cu2+) [periplasm] + Plastoquinol [periplasm] ⇌ 4 H+ [periplasm] + 2 Plastocyanin(Cu+) [periplasm] + Plastoquinone [periplasm]

109. Cytochrome c oxidase, synechocystis (2 protons periplasm) (CYO1b2pp_syn)
   4 H+ [cytosol] + 0.5 O2 [periplasm] + 2 Plastocyanin(Cu+) [periplasm] ⇌ 2 H+ [periplasm] + H2O [periplasm] + 2 Plastocyanin(Cu2+) [periplasm]

110. Cytochrome oxidase bd (plastocianine-8  2 protons) (periplasm) (CYTBDpp_1)
   0.5 O2 + Plastoquinol ⇌ H2O + Plastoquinone  (periplasm)

111. NAD(P)H dehydrogenase (plastoquinone-8 & 3 protons) (periplasm) (NDH1_1p)
   4 H+ [cytosol] + Nicotinamide adenine dinucleotide phosphate - reduced [cytosol] + Plastoquinone [periplasm] ⇌ Nicotinamide adenine dinucleotide phosphate [cytosol] + 3 H+ [periplasm] + Plastoquinol [periplasm]

112. NAD(P)H dehydrogenase (plastoquinone-8 & 3 protons) (periplasm) (NDH1_2p)
   4 H+ [cytosol] + Nicotinamide adenine dinucleotide - reduced [cytosol] + Plastoquinone [periplasm] ⇌ Nicotinamide adenine dinucleotide [cytosol] + 3 H+ [periplasm] + Plastoquinol [periplasm]

113. Cytochrome c peroxidase  mitochondrial (CCP2m)
   2 Ferrocytochrome c C42H53FeN8O6S2 + Hydrogen peroxide ⇌ 2 Ferricytochrome c + 2 H2O  (mitochondria)

114. Cytochrome c oxidase Complex IV (CYOO6m)
   4 Ferrocytochrome c C42H53FeN8O6S2 [mitochondria] + 8 H+ [mitochondria] + O2 [mitochondria] ⇌ 4 H+ [cytosol] + 4 Ferricytochrome c [mitochondria] + 2 H2O [mitochondria]

115. Cytochrome c oxidase  mitochondrial (CYOOm)
   4 Ferrocytochrome c C42H53FeN8O6S2 [mitochondria] + 6 H+ [mitochondria] + O2 [mitochondria] ⇌ 6 H+ [cytosol] + 4 Ferricytochrome c [mitochondria] + 2 H2O [mitochondria]

116. Ubiquinol-cytochrome c oxidoreductase Complex III (CYOR_q8_m)
   2 Ferricytochrome c [mitochondria] + 2 H+ [mitochondria] + Ubiquinol-8 [mitochondria] ⇌ 4 H+ [cytosol] + 2 Ferrocytochrome c C42H53FeN8O6S2 [mitochondria] + Ubiquinone-8 [mitochondria]

117. Ubiquinol 6 cytochrome c reductase (CYOR_u6m)
   2 Ferricytochrome c [mitochondria] + 1.5 H+ [mitochondria] + Ubiquinol 6 [mitochondria] ⇌ 1.5 H+ [cytosol] + 2 Ferrocytochrome c C42H53FeN8O6S2 [mitochondria] + Ubiquinone 6 [mitochondria]

118. CYO1a
   2 H+ [cytosol] + 2 Ferricytochrome c [cytosol] + Ubiquinol [cytosol] ⇌ 2 H+ [extracellular space] + 2 Ferrocytochrome c C42H53FeN8O6S2 [cytosol] + Ubiquinone [cytosol]

119. CYO1b
   0.5 O2 + 2 Ferrocytochrome c C42H53FeN8O6S2 ⇌ H2O + 2 Ferricytochrome c  (cytosol)

120. CYO1 KT (CYO1_KT)
   2 H+ [cytosol] + Ubiquinol-8 [cytosol] + 2 Ferricytochrome c [cytosol] ⇌ Ubiquinone-8 [cytosol] + 2 H+ [periplasm] + 2 Ferrocytochrome c C42H53FeN8O6S2 [cytosol]

121. Cytochromecoxidase,mitochondrialComplexIV (CYOOm2), EC 1.9.3.1
   8 H+ [mitochondria] + O2 [mitochondria] + 4 Ferrocytochrome C [mitochondria] ⇌ 4 H+ [cytosol] + 2 H2O [mitochondria] + 4 Ferricytochrome c [mitochondria]

122. Cytochrome c oxidase, mitochondrial Complex IV (CYOOm2_cho), EC 1.9.3.1
   8 H+ [mitochondria] + O2 [mitochondria] + 4 Ferrocytochrome C [mitochondria] ⇌ 2 H2O [mitochondria] + 4 Ferricytochrome c [mitochondria] + 4 H+ [intermembrane space of mitochondria]

123. Cytochrome c oxidase, mitochondrial Complex IV (CYOOm3)
   7.92 H+ [mitochondria] + O2 [mitochondria] + 4 Ferrocytochrome C [mitochondria] ⇌ 4 H+ [cytosol] + 1.96 H2O [mitochondria] + 4 Ferricytochrome c [mitochondria] + 0.02 Superoxide anion [mitochondria]

124. Cytochrome c oxidase, mitochondrial Complex IV (CYOOm3_cho)
   7.92 H+ [mitochondria] + O2 [mitochondria] + 4 Ferrocytochrome C [mitochondria] ⇌ 1.96 H2O [mitochondria] + 4 Ferricytochrome c [mitochondria] + 0.02 Superoxide anion [mitochondria] + 4 H+ [intermembrane space of mitochondria]

125. CYOR  u10m (CYOR_u10m)
   2 H+ [mitochondria] + 2 Ferricytochrome c [mitochondria] + Q10h2 c [mitochondria] ⇌ 4 H+ [cytosol] + 2 Ferrocytochrome C [mitochondria] + Q10 c [mitochondria]

126. Ubiquinol-10 cytochrome c reductase, Complex III (CYOR_u10m_cho)
   2 H+ [mitochondria] + 2 Ferricytochrome c [mitochondria] + Q10h2 c [mitochondria] ⇌ 2 Ferrocytochrome C [mitochondria] + Q10 c [mitochondria] + 4 H+ [intermembrane space of mitochondria]

127. Complex II reaction for respiratory chain (FADH2ETC)
   Flavin adenine dinucleotide reduced + Q10 c ⇌ Flavin adenine dinucleotide oxidized + Q10h2 c  (mitochondria)

128. NADH2  u10m (NADH2_u10m)
   5 H+ [mitochondria] + Nicotinamide adenine dinucleotide - reduced [mitochondria] + Q10 c [mitochondria] ⇌ 4 H+ [cytosol] + Nicotinamide adenine dinucleotide [mitochondria] + Q10h2 c [mitochondria]

129. NADH dehydrogenase, mitochondrial (NADH2_u10m_cho)
   5 H+ [mitochondria] + Nicotinamide adenine dinucleotide - reduced [mitochondria] + Q10 c [mitochondria] ⇌ Nicotinamide adenine dinucleotide [mitochondria] + Q10h2 c [mitochondria] + 4 H+ [intermembrane space of mitochondria]